One subsystem of Arnold2014_fum2_Cntl_Loopless_tpt1 (HAHerrmann/FluxSamplingCol0Fum2), a genome-scale metabolic model of Arabidopsis thaliana: 6 reactions and 15 genes.

reaction | equation | compartment | EC | gene rule | PMID
G6P isomerase | Fructose 6-phosphate ⇌ Glucose 6-phosphate | chloroplast | 5.3.1.9 | 2*(PGI1 [AT4G24620]) | -
Phosphoglucomutase | Glucose 6-phosphate ⇌ Glucose 1-phosphate | chloroplast | 5.4.2.2 | PGM3 [AT1G23190] or PGM2 [AT1G70730] or PGM [AT5G51820] | -
G1P adenylyltransferase | ATP + Glucose 1-phosphate → ADP-Glucose + Diphosphate, Pyrophosphate | chloroplast | 2.7.7.27 | 2*(APL1 [AT5G19220] or APL2 [AT1G27680] or APL3 [AT4G39210] or APL4 [AT2G21590]) and 2*(ADG1 [AT5G48300] or APS2 [AT1G05610]) | -
starch synthase | ADP-Glucose + H2O, water → ADP + Starch, X+1 glucose units + H+, proton | chloroplast | 2.4.1.21 | SS1 [AT5G24300] or SS2 [AT3G01180] or SS3 [AT1G11720] or SS4 [AT4G18240] | -
starch synthase | ADP-Glucose + Starch, X+1 glucose units → ADP + Starch, X+2 glucose units + H+, proton | chloroplast | 2.4.1.21 | SS1 [AT5G24300] or SS2 [AT3G01180] or SS3 [AT1G11720] or SS4 [AT4G18240] | - Closed in the default model.
starch synthase | ADP-Glucose + Starch, X+2 glucose units → ADP + Starch, X+3 glucose units + H+, proton | chloroplast | 2.4.1.21 | SS1 [AT5G24300] or SS2 [AT3G01180] or SS3 [AT1G11720] or SS4 [AT4G18240] | - Closed in the default model.

Subsystem: starch synthesis